One subsystem of Phenylobacterium-zucineum (paromita98/RECONSTRUCTION-OF-GENOME-SCALE-METABOLIC-MODEL), a genome-scale metabolic model of Phenylobacterium zucineum: 59 reactions and 10 genes.

reaction | equation | compartment | EC | gene rule | PMID
2,5-dioxopentanoate:NADP+ 5-oxidoreductase | H2O + NADP + 2,5-Dioxopentanoate <=> 2 H+ + 2-Oxoglutarate + NADPH | cytosol | 1.2.1.3, 1.1.1.70 | NC_011144_1_1133377_1131989 or NC_011144_1_1842043_1843404 or NC_011144_1_2233759_2232326 or NC_011144_1_2827533_2826115 or NC_011144_1_3263137_3261725 | -
Acetaldehyde:NAD+ oxidoreductase | H2O + NAD + Acetaldehyde => 2 H+ + NADH + Acetate | cytosol | 1.2.1.3, 1.1.1.70 | NC_011144_1_1133377_1131989 or NC_011144_1_1842034_1843413 or NC_011144_1_2233684_2232263 or NC_011144_1_2827533_2826115 or NC_011144_1_3263137_3261725 | -
3-aminopropanal:NAD+ oxidoreductase | 2 H+ + NADH + beta-Alanine <=> H2O + NAD + 3-Aminopropanal | cytosol | 1.2.1.3, 1.1.1.70 | NC_011144_1_1133377_1131989 or NC_011144_1_1842034_1843413 or NC_011144_1_2233684_2232263 or NC_011144_1_2827533_2826115 or NC_011144_1_3263137_3261725 | -
Butanoate:CoA ligase (AMP-forming) | ATP + CoA + Butyrate => H+ + AMP + PPi + Butyryl-CoA | cytosol | 6.2.1.2, 6.2.1.3 | NC_011144_1_2306862_2308418 or NC_011144_1_2389180_2390715 | -
Palmitate:CoA ligase (AMP-forming) | ATP + CoA + Palmitate => H+ + AMP + PPi + Palmitoyl-CoA | cytosol | 6.2.1.2, 6.2.1.3 | NC_011144_1_2306862_2308418 or NC_011144_1_2389180_2390715 | -
D-Glyceraldehyde:NAD+ oxidoreductase | H2O + NAD + D-Glyceraldehyde => 2 H+ + NADH + Glycerate | cytosol | 1.2.1.3, 1.1.1.70 | NC_011144_1_1133377_1131989 or NC_011144_1_1842043_1843404 or NC_011144_1_2233759_2232326 or NC_011144_1_2827533_2826115 or NC_011144_1_3263137_3261725 | -
4-Aminobutyraldehyde:NAD+ oxidoreductase | H2O + NADP + 4-Aminobutanal => 2 H+ + NADPH + GABA | cytosol | 1.2.1.3, 1.1.1.70 | NC_011144_1_1133377_1131989 or NC_011144_1_1842043_1843404 or NC_011144_1_2233759_2232326 or NC_011144_1_2827533_2826115 or NC_011144_1_3263137_3261725 | -
4-aminobutanal:NAD+ 1-oxidoreductase | H2O + NAD + 4-Aminobutanal => 2 H+ + NADH + GABA | cytosol | 1.2.1.3, 1.1.1.70 | NC_011144_1_1133377_1131989 or NC_011144_1_1842043_1843404 or NC_011144_1_2233759_2232326 or NC_011144_1_2827533_2826115 or NC_011144_1_3263137_3261725 | -
Indole-3-acetaldehyde:NAD+ oxidoreductase | H2O + NAD + Indoleacetaldehyde <=> 2 H+ + NADH + Indoleacetate | cytosol | 1.2.1.3, 1.1.1.70 | NC_011144_1_1133377_1131989 or NC_011144_1_1842043_1843404 or NC_011144_1_2233759_2232326 or NC_011144_1_2827533_2826115 or NC_011144_1_3263137_3261725 | -
2-Propyn-1-al:NAD+ oxidoreductase | H2O + NAD + 2-Propyn-1-al <=> 2 H+ + NADH + Propynoate | cytosol | 1.2.1.3, 1.1.1.70 | NC_011144_1_1133377_1131989 or NC_011144_1_1842043_1843404 or NC_011144_1_2233759_2232326 or NC_011144_1_2827533_2826115 or NC_011144_1_3263137_3261725 | -
D-Glucuronolactone:NAD+ oxidoreductase | 2 H2O + NAD + Glucurone => 3 H+ + NADH + D-Glucarate | cytosol | 1.2.1.3, 1.1.1.70 | NC_011144_1_1133377_1131989 or NC_011144_1_1842043_1843404 or NC_011144_1_2233759_2232326 or NC_011144_1_2827533_2826115 or NC_011144_1_3263137_3261725 | -
4-Trimethylammoniobutanal:NAD+ 1-oxidoreductase | H2O + NAD + 4-Trimethylammoniobutanal <=> 2 H+ + NADH + gamma-butyrobetaine | cytosol | 1.2.1.3, 1.1.1.70 | NC_011144_1_1133377_1131989 or NC_011144_1_1842043_1843404 or NC_011144_1_2233759_2232326 or NC_011144_1_2827533_2826115 or NC_011144_1_3263137_3261725 | -
3,4-Dihydroxyphenylacetaldehyde:NAD+ oxidoreductase | H2O + NAD + Protocatechuatealdehyde <=> 2 H+ + NADH + Homoprotocatechuate | cytosol | 1.2.1.3, 1.1.1.70 | NC_011144_1_1133377_1131989 or NC_011144_1_1842034_1843413 or NC_011144_1_2233684_2232263 or NC_011144_1_2827533_2826115 or NC_011144_1_3263137_3261725 | -
(S)-Methylmalonate semialdehyde:NAD+ oxidoreductase | H2O + NAD + 3-Oxo-2-methylpropanoate <=> 2 H+ + NADH + Methylmalonate | cytosol | 1.2.1.3, 1.1.1.70 | NC_011144_1_1133377_1131989 or NC_011144_1_1842043_1843404 or NC_011144_1_2233759_2232326 or NC_011144_1_2827533_2826115 or NC_011144_1_3263137_3261725 | -
Imidazole acetaldehyde:NAD+ oxidoreductase | H2O + NAD + Imidazole acetaldehyde <=> 2 H+ + NADH + 4-Imidazoleacetate | cytosol | 1.2.1.3, 1.1.1.70 | NC_011144_1_1133377_1131989 or NC_011144_1_1842043_1843404 or NC_011144_1_2233759_2232326 or NC_011144_1_2827533_2826115 or NC_011144_1_3263137_3261725 | -
3alpha,7alpha-Dihydroxy-5beta-cholestan-26-al:NAD+ oxidoreductase | H2O + NAD + 3alpha,7alpha-Dihydroxy-5beta-cholestan-26-al <=> 2 H+ + NADH + 3alpha,7alpha-Dihydroxy-5beta-cholestanate | cytosol | 1.2.1.3, 1.1.1.70 | NC_011144_1_1133377_1131989 or NC_011144_1_1842043_1843404 or NC_011144_1_2233759_2232326 or NC_011144_1_2827533_2826115 or NC_011144_1_3263137_3261725 | -
3,4-Dihydroxymandelaldehyde:NAD+ oxidoreductase | H2O + NAD + 3,4-Dihydroxymandelaldehyde <=> 2 H+ + NADH + Dihydroxymandelic acid | cytosol | 1.2.1.3, 1.1.1.70 | NC_011144_1_1133377_1131989 or NC_011144_1_1842034_1843413 or NC_011144_1_2233684_2232263 or NC_011144_1_2827533_2826115 or NC_011144_1_3263137_3261725 | -
3-Methoxy-4-hydroxyphenylglycolaldehyde:NAD+ oxidoreductase | H2O + NAD + 3-Methoxy-4-hydroxyphenylglycolaldehyde <=> 2 H+ + NADH + Vanillylmandelic acid | cytosol | 1.2.1.3, 1.1.1.70 | NC_011144_1_1133377_1131989 or NC_011144_1_1842034_1843413 or NC_011144_1_2233684_2232263 or NC_011144_1_2827533_2826115 or NC_011144_1_3263137_3261725 | -
5-Hydroxyindoleacetaldehyde:NAD+ oxidoreductase | H2O + NAD + 5-Hydroxyindoleacetaldehyde <=> 2 H+ + NADH + 5-Hydroxyindoleacetate | cytosol | 1.2.1.3, 1.1.1.70 | NC_011144_1_1133377_1131989 or NC_011144_1_1842043_1843404 or NC_011144_1_2233759_2232326 or NC_011144_1_2827533_2826115 or NC_011144_1_3263137_3261725 | -
N4-Acetylaminobutanal:NAD+ oxidoreductase | H2O + NAD + N4-Acetylaminobutanal <=> 2 H+ + NADH + 4-Acetamidobutanoate | cytosol | 1.2.1.3, 1.1.1.70 | NC_011144_1_1133377_1131989 or NC_011144_1_1842043_1843404 or NC_011144_1_2233759_2232326 or NC_011144_1_2827533_2826115 or NC_011144_1_3263137_3261725 | -
Chloroacetaldehyde:NAD+ oxidoreductase | H2O + NAD + 2-Chloroethanal <=> 2 H+ + NADH + Chloroacetic acid | cytosol | 1.2.1.3, 1.1.1.70 | NC_011144_1_1133377_1131989 or NC_011144_1_1842043_1843404 or NC_011144_1_2233759_2232326 or NC_011144_1_2827533_2826115 or NC_011144_1_3263137_3261725 | -
Aldehyde:NAD+ oxidoreductase | H2O + NAD + Perillaldehyde <=> 2 H+ + NADH + Perillic acid | cytosol | 1.2.1.3, 1.1.1.70 | NC_011144_1_1133377_1131989 or NC_011144_1_1842043_1843404 or NC_011144_1_2233759_2232326 or NC_011144_1_2827533_2826115 or NC_011144_1_3263137_3261725 | -
Arachidonic acid:oxygen 1-oxidoreductase | H+ + O2 + NADPH + Arachidonate => H2O + NADP + 20-HETE | cytosol | 1.14.15.3 | NC_011144_1_211762_212961 | -
FACOAL140(ISO) | ATP + CoA + fa1 => AMP + PPi + fa1coa | cytosol | 6.2.1.2, 6.2.1.3 | NC_011144_1_2306862_2308418 or NC_011144_1_2389180_2390715 | -
FACOAL150(anteiso) | ATP + CoA + fa4 => AMP + PPi + fa4coa | cytosol | 6.2.1.2, 6.2.1.3 | NC_011144_1_2306862_2308418 or NC_011144_1_2389180_2390715 | -
FACOAL150(ISO) | ATP + CoA + fa3 => AMP + PPi + fa3coa | cytosol | 6.2.1.2, 6.2.1.3 | NC_011144_1_2306862_2308418 or NC_011144_1_2389180_2390715 | -
FACOAL160(ISO) | ATP + CoA + fa6 => AMP + PPi + fa6coa | cytosol | 6.2.1.2, 6.2.1.3 | NC_011144_1_2306862_2308418 or NC_011144_1_2389180_2390715 | -
FACOAL170(anteiso) | ATP + CoA + fa12 => AMP + PPi + fa12coa | cytosol | 6.2.1.2, 6.2.1.3 | NC_011144_1_2306862_2308418 or NC_011144_1_2389180_2390715 | -
FACOAL170(ISO) | ATP + CoA + fa11 => AMP + PPi + fa11coa | cytosol | 6.2.1.2, 6.2.1.3 | NC_011144_1_2306862_2308418 or NC_011144_1_2389180_2390715 | -
acyl-coenzyme A ligase | ATP + CoA + Myristic acid => H+ + AMP + PPi + Myristoyl-CoA | cytosol | 6.2.1.2, 6.2.1.3 | NC_011144_1_2306862_2308418 or NC_011144_1_2389180_2390715 | -
Rubredoxin:NAD+ oxidoreductase | H+ + NAD + 2 Reduced rubredoxin <=> NADH + 2 Oxidized rubredoxin | cytosol | 1.18.1.3 | NC_011144_1_211762_212961 | -
Octane,reduced-rubredoxin:oxygen 1-oxidoreductase | 2 H+ + O2 + 2 Reduced rubredoxin + Octane => H2O + 2 Oxidized rubredoxin + 1-Octanol | cytosol | 1.14.15.3 | NC_011144_1_211762_212961 | -
fatty-acid-CoA ligase (decanoate transport via vectoral Co-A coupling) | ATP [cytosol] + CoA [cytosol] + H+ [extracellular space] + Decanoate [extracellular space] => 2 H+ [cytosol] + AMP [cytosol] + PPi [cytosol] + Decanoyl-CoA [cytosol] | several | 6.2.1.2, 6.2.1.3 | NC_011144_1_2306862_2308418 or NC_011144_1_2389180_2390715 | -
fatty-acid-CoA ligase (dodecanoate transport via vectoral Co-A coupling) | ATP [cytosol] + CoA [cytosol] + H+ [extracellular space] + ddca [extracellular space] => 2 H+ [cytosol] + AMP [cytosol] + PPi [cytosol] + Lauroyl-CoA [cytosol] | several | 6.2.1.2, 6.2.1.3 | NC_011144_1_2306862_2308418 or NC_011144_1_2389180_2390715 | -
fatty-acid-CoA ligase (tetradecanoate transport via vectoral Co-A coupling) | ATP [cytosol] + CoA [cytosol] + H+ [extracellular space] + Myristic acid [extracellular space] => 2 H+ [cytosol] + AMP [cytosol] + PPi [cytosol] + Myristoyl-CoA [cytosol] | several | 6.2.1.2, 6.2.1.3 | NC_011144_1_2306862_2308418 or NC_011144_1_2389180_2390715 | -
fatty-acid-CoA ligase (tetradecenoate transport via vectoral Co-A coupling) | ATP [cytosol] + CoA [cytosol] + H+ [extracellular space] + tetradecenoate [extracellular space] => H+ [cytosol] + AMP [cytosol] + PPi [cytosol] + Tetradecenoyl-CoA [cytosol] | several | 6.2.1.2, 6.2.1.3 | NC_011144_1_2306862_2308418 or NC_011144_1_2389180_2390715 | -
fatty-acid-CoA ligase (hexadecanoate transport via vectoral Co-A coupling) | ATP [cytosol] + CoA [cytosol] + H+ [extracellular space] + Palmitate [extracellular space] => 2 H+ [cytosol] + AMP [cytosol] + PPi [cytosol] + Palmitoyl-CoA [cytosol] | several | 6.2.1.2, 6.2.1.3 | NC_011144_1_2306862_2308418 or NC_011144_1_2389180_2390715 | -
fatty-acid-CoA ligase (hexadecenoate transport via vectoral Co-A coupling) | ATP [cytosol] + CoA [cytosol] + H+ [extracellular space] + hexadecenoate [extracellular space] => H+ [cytosol] + AMP [cytosol] + PPi [cytosol] + Hexadecenoyl-CoA [cytosol] | several | 6.2.1.2, 6.2.1.3 | NC_011144_1_2306862_2308418 or NC_011144_1_2389180_2390715 | -
fatty-acid-CoA ligase (octadecanoate transport via vectoral Co-A coupling) | ATP [cytosol] + CoA [cytosol] + H+ [extracellular space] + ocdca [extracellular space] => 2 H+ [cytosol] + AMP [cytosol] + PPi [cytosol] + strcoa [cytosol] | several | 6.2.1.2, 6.2.1.3 | NC_011144_1_2306862_2308418 or NC_011144_1_2389180_2390715 | -
fatty-acid-CoA ligase (octadecenoate transport via vectoral Co-A coupling) | ATP [cytosol] + CoA [cytosol] + H+ [extracellular space] + octadecenoate [extracellular space] => H+ [cytosol] + AMP [cytosol] + PPi [cytosol] + Octadecenoyl-CoA [cytosol] | several | 6.2.1.2, 6.2.1.3 | NC_011144_1_2306862_2308418 or NC_011144_1_2389180_2390715 | -
fatty-acid-CoA ligase (hexanoate transport via vectoral Co-A coupling) | ATP [cytosol] + CoA [cytosol] + H+ [extracellular space] + Hexanoate [extracellular space] => 2 H+ [cytosol] + AMP [cytosol] + PPi [cytosol] + Hexanoyl-CoA [cytosol] | several | 6.2.1.2, 6.2.1.3 | NC_011144_1_2306862_2308418 or NC_011144_1_2389180_2390715 | -
fatty-acid-CoA ligase (octanoate transport via vectoral Co-A coupling) | ATP [cytosol] + CoA [cytosol] + H+ [extracellular space] + octanoate [extracellular space] => 2 H+ [cytosol] + AMP [cytosol] + PPi [cytosol] + Octanoyl-CoA [cytosol] | several | 6.2.1.2, 6.2.1.3 | NC_011144_1_2306862_2308418 or NC_011144_1_2389180_2390715 | -
fatty-acid--CoA ligase (octadecynoate) | ATP + CoA + octadecynoate => AMP + PPi + Octadecynoyl-CoA | cytosol | 6.2.1.2, 6.2.1.3 | NC_011144_1_2306862_2308418 or NC_011144_1_2389180_2390715 | -
acyl-coenzyme A ligase | ATP + CoA + ocdca => H+ + AMP + PPi + strcoa | cytosol | 6.2.1.2, 6.2.1.3 | NC_011144_1_2306862_2308418 or NC_011144_1_2389180_2390715 | -
acyl-coenzyme A ligase | ATP + CoA + ddca => H+ + AMP + PPi + Lauroyl-CoA | cytosol | 6.2.1.2, 6.2.1.3 | NC_011144_1_2306862_2308418 or NC_011144_1_2389180_2390715 | -
fatty-acid--CoA ligase (decanoate), peroxisomal | ATP + CoA + Decanoate => H+ + AMP + PPi + Decanoyl-CoA | cytosol | 6.2.1.2, 6.2.1.3 | NC_011144_1_2306862_2308418 or NC_011144_1_2389180_2390715 | -
1-octanal dehydrogenase (NAD+) | H2O + NAD + octanal <=> 2 H+ + NADH + octanoate | cytosol | 1.2.1.3, 1.1.1.70 | NC_011144_1_1133377_1131989 or NC_011144_1_1842043_1843404 or NC_011144_1_2233759_2232326 or NC_011144_1_2827533_2826115 or NC_011144_1_3263137_3261725 | -
octanoyl-CoA ligase | ATP + CoA + octanoate => H+ + AMP + PPi + Octanoyl-CoA | cytosol | 6.2.1.2, 6.2.1.3 | NC_011144_1_2306862_2308418 or NC_011144_1_2389180_2390715 | -
fatty aldehyde dehydrogenase | H2O + NAD + 1-Octanal <=> 2 H+ + NADH + octanoate | cytosol | 1.2.1.3, 1.1.1.70 | NC_011144_1_1133377_1131989 or NC_011144_1_1842043_1843404 or NC_011144_1_2233759_2232326 or NC_011144_1_2827533_2826115 or NC_011144_1_3263137_3261725 | -
fatty-acid--CoA ligase (Iso-C16:1) | ATP + CoA + Fatty acid (Iso-C16:1) <=> H+ + AMP + PPi + Iso-C16:1 CoA | cytosol | 6.2.1.2, 6.2.1.3 | NC_011144_1_2306862_2308418 or NC_011144_1_2389180_2390715 | -
fatty-acid--CoA ligase (anteiso-C17:1) | ATP + CoA + Fatty acid (Anteiso-C17:1) <=> H+ + AMP + PPi + Anteiso-C17:1 CoA | cytosol | 6.2.1.2, 6.2.1.3 | NC_011144_1_2306862_2308418 or NC_011144_1_2389180_2390715 | -
fatty-acid--CoA ligase (Iso-C17:1) | ATP + CoA + Fatty acid (Iso-C17:1) <=> H+ + AMP + PPi + Iso-C17:1 CoA | cytosol | 6.2.1.2, 6.2.1.3 | NC_011144_1_2306862_2308418 or NC_011144_1_2389180_2390715 | -
fatty-acid--CoA ligase (Iso-C14:0) | ATP + CoA + fa1 => AMP + PPi + Iso-C14:0 CoA | cytosol | 6.2.1.2, 6.2.1.3 | NC_011144_1_2306862_2308418 or NC_011144_1_2389180_2390715 | -
fatty-acid--CoA ligase (anteiso-C15:0) | ATP + CoA + fa4 => AMP + PPi + Anteiso-C15:0 CoA | cytosol | 6.2.1.2, 6.2.1.3 | NC_011144_1_2306862_2308418 or NC_011144_1_2389180_2390715 | -
fatty-acid--CoA ligase (Iso-C15:0) | ATP + CoA + fa3 => AMP + PPi + Iso-C15:0 CoA | cytosol | 6.2.1.2, 6.2.1.3 | NC_011144_1_2306862_2308418 or NC_011144_1_2389180_2390715 | -
fatty-acid--CoA ligase (Iso-C16:0) | ATP + CoA + fa6 => AMP + PPi + Iso-C16:0 CoA | cytosol | 6.2.1.2, 6.2.1.3 | NC_011144_1_2306862_2308418 or NC_011144_1_2389180_2390715 | -
fatty-acid--CoA ligase (Iso-C17:0) | ATP + CoA + fa11 => AMP + PPi + Iso-C17:0 CoA | cytosol | 6.2.1.2, 6.2.1.3 | NC_011144_1_2306862_2308418 or NC_011144_1_2389180_2390715 | -
acyl coa transferase (c18:1(c9)) | ATP + CoA + Oleate => H+ + AMP + PPi + cis-octadec-9-enoyl-coa | cytosol | 6.2.1.2, 6.2.1.3 | NC_011144_1_2306862_2308418 or NC_011144_1_2389180_2390715 | -
3-Butyn-1-al:NAD+ oxidoreductase | H2O + NAD + 3-Butyn-1-al <=> 2 H+ + NADH + 3-Butynoate | cytosol | 1.2.1.3, 1.1.1.70 | NC_011144_1_1133377_1131989 or NC_011144_1_1842043_1843404 or NC_011144_1_2233759_2232326 or NC_011144_1_2827533_2826115 or NC_011144_1_3263137_3261725 | -

Subsystem: octane oxidation